iAH991 (opencobra/cobratoolbox): Peptide Degradation
Organism: Bacteroides thetaiotaomicron VPI-5482
30 reactions and 19 genes.

1. D-alanine-D-alanine dipeptidase, extracellular
   H2O + D-Alanyl-D-alanine → 2 D-Alanine  (extracellular space)
   Genes: BT_3007 or BT_3187

2. Hydrolysis of L-alanyl-L-aspartate
   H2O + L-alanyl-L-aspartate ⇌ L-Alanine + L-Aspartate  (cytosol)
   Genes: BT_3464 or BT_3926 or BT_3996 or BT_0149 or BT_4193 or BT_3254 or BT_1260 or BT_1261 or BT_1314 or BT_1838

3. Hydrolysis of L-alanyl-L-glutamine
   H2O + L-alanyl-L-glutamine ⇌ L-Alanine + L-Glutamine  (cytosol)
   Genes: BT_3464 or BT_3926 or BT_3996 or BT_0149 or BT_4193 or BT_3254 or BT_1260 or BT_1261 or BT_1314 or BT_1838

4. Hydrolysis of L-alanyl-L-glutamate
   H2O + L-alanyl-L-glutamate ⇌ L-Glutamate + L-Alanine  (cytosol)
   Genes: BT_3464 or BT_3926 or BT_3996 or BT_0149 or BT_4193 or BT_3254 or BT_1260 or BT_1261 or BT_1314 or BT_1838

5. Hydrolysis of L-alanylglycine
   H2O + L-alanylglycine ⇌ L-Alanine + Glycine  (cytosol)
   Genes: BT_3464 or BT_3926 or BT_3996 or BT_0149 or BT_4193 or BT_3254 or BT_1260 or BT_1261 or BT_1314 or BT_1838

6. Hydrolysis of L-alanyl-L-histidine
   H2O + L-alanyl-L-histidine ⇌ L-Alanine + L-Histidine  (cytosol)
   Genes: BT_3464 or BT_3926 or BT_3996 or BT_0149 or BT_4193 or BT_3254 or BT_1260 or BT_1261 or BT_1314 or BT_1838

7. Hydrolysis of L-alanyl-L-leucine
   H2O + L-alanyl-L-leucine ⇌ L-Alanine + L-Leucine  (cytosol)
   Genes: BT_3464 or BT_3926 or BT_3996 or BT_0149 or BT_4193 or BT_3254 or BT_1260 or BT_1261 or BT_1314 or BT_1838

8. Hydrolysis of L-alanyl-L-threonine
   H2O + L-alanyl-L-threonine ⇌ L-Alanine + L-Threonine  (cytosol)
   Genes: BT_3464 or BT_3926 or BT_3996 or BT_0149 or BT_4193 or BT_3254 or BT_1260 or BT_1261 or BT_1314 or BT_1838

9. Hydrolysis of L-methionyl-L-alanine
   H2O + L-methionyl-L-alanine ⇌ L-Alanine + L-Methionine  (cytosol)
   Genes: BT_3464 or BT_3926 or BT_3996 or BT_0149 or BT_4193 or BT_3254 or BT_1260 or BT_1261 or BT_1314 or BT_1838

10. Hydrolysis of Glycyl-L-methionine
   H2O + Glycyl-L-methionine ⇌ Glycine + L-Methionine  (cytosol)
   Genes: BT_3464 or BT_3926 or BT_3996 or BT_0149 or BT_4193 or BT_3254 or BT_1260 or BT_1261 or BT_1314

11. Hydrolysis of Glycyl-L-asparagine
   H2O + Glycyl-L-asparagine ⇌ Glycine + L-Asparagine  (cytosol)
   Genes: BT_3464 or BT_3926 or BT_3996 or BT_0149 or BT_4193 or BT_3254 or BT_1260 or BT_1261 or BT_1314

12. Hydrolysis of Glycyl-L-aspartate
   H2O + Glycyl-L-aspartate ⇌ L-Aspartate + Glycine  (cytosol)
   Genes: BT_3464 or BT_3926 or BT_3996 or BT_0149 or BT_4193 or BT_3254 or BT_1260 or BT_1261 or BT_1314

13. Hydrolysis of Glycyl-L-glutamine
   H2O + Glycyl-L-glutamine ⇌ L-Glutamine + Glycine  (cytosol)
   Genes: BT_3464 or BT_3926 or BT_3996 or BT_0149 or BT_4193 or BT_3254 or BT_1260 or BT_1261 or BT_1314

14. Hydrolysis of Glycyl-L-glutamate
   H2O + Glycyl-L-glutamate ⇌ L-Glutamate + Glycine  (cytosol)
   Genes: BT_3464 or BT_3926 or BT_3996 or BT_0149 or BT_4193 or BT_3254 or BT_1260 or BT_1261 or BT_1314

15. hydrolysis of Glycylleucine in the small intestine for cellular uptake, EC 3.4.11.2
   H2O + Glycylleucine ⇌ Glycine + L-Leucine  (cytosol)
   Genes: BT_3464 or BT_3926 or BT_3996 or BT_0149 or BT_4193 or BT_3254 or BT_1260 or BT_1261 or BT_1314

16. hydrolysis of Prolylglycine in the small intestine for cellular uptake, EC 3.4.13.18
   H2O + Glycylproline ⇌ Glycine + L-Proline  (cytosol)
   Genes: BT_3464 or BT_3926 or BT_3996 or BT_0149 or BT_4193 or BT_3254 or BT_1260 or BT_1261 or BT_1314

17. Hydrolysis of Glycyl-L-tyrosine
   H2O + Glycyl-L-tyrosine ⇌ Glycine + L-Tyrosine  (cytosol)
   Genes: BT_3464 or BT_3926 or BT_3996 or BT_0149 or BT_4193 or BT_3254 or BT_1260 or BT_1261 or BT_1314

18. alanyl aminopeptidase (cys-gly), EC 3.4.11.1, 3.4.11.2, 3.4.11.23
   H2O + Cys-Gly → Glycine + L-Cysteine  (cytosol)
   Genes: BT_0638 or BT_1615 or BT_2706 or BT_4045

19. aminopeptidase (pro-gly)
   H2O + L-Prolinylglycine → Glycine + L-Proline  (cytosol)
   Genes: BT_3464 or BT_3926 or BT_3996 or BT_0149 or BT_4193 or BT_3254 or BT_1260 or BT_1261 or BT_1314

20. hydrolysis of Prolylglycine by predicted non-cytosolic proline peptidase
   H2O + L-Prolinylglycine → L-Proline + Glycine  (extracellular space)
   Genes: BT_0587

21. Hydrolysis of L-argininyl-L-arginine
   H2O + L-argininyl-L-arginine ⇌ 2 L-Arginine  (cytosol)
   Genes: BT_1846

22. Hydrolysis of L-phenylalanyl-L-arginine
   H2O + L-phenylalanyl-L-arginine ⇌ L-Arginine + L-Phenylalanine  (cytosol)
   Genes: BT_1846

23. hydrolysis of glycylycine, irreversible
   H2O + Glycyl-glycine → 2 Glycine  (cytosol)
   Genes: BT_3464 or BT_3926 or BT_3996 or BT_0149 or BT_4193 or BT_3254 or BT_1260 or BT_1261 or BT_1314

24. hydrolysis of Glycylleucine by predicted non-cytosolic leucine peptidase
   H2O + Glycylleucine → Glycine + L-Leucine  (extracellular space)
   Genes: BT_2548

25. hydrolysis of glycylphenylalanine, irreversible
   H2O + Glycylphenylalanine → Glycine + L-Phenylalanine  (cytosol)
   Genes: BT_3464 or BT_3926 or BT_3996 or BT_0149 or BT_4193 or BT_3254 or BT_1260 or BT_1261 or BT_1314

26. hydrolysis of Glycylproline by predicted non-cytosolic proline peptidase
   H2O + Glycylproline → L-Proline + Glycine  (extracellular space)
   Genes: BT_0587

27. Hydrolysis of L-Leucylglycine
   H2O + Leucylglycine → Glycine + L-Leucine  (cytosol)
   Genes: BT_3464 or BT_3926 or BT_3996 or BT_0149 or BT_4193 or BT_3254 or BT_1260 or BT_1261 or BT_1314

28. hydrolysis of Leucylglycine by predicted non-cytosolic leucine peptidase
   H2O + Leucylglycine → Glycine + L-Leucine  (extracellular space)
   Genes: BT_2548

29. Hydrolysis of L-leucyl-L-leucine
   H2O + Leucylleucine → 2 L-Leucine  (cytosol)
   Genes: BT_3464 or BT_3926 or BT_3996 or BT_0149 or BT_4193 or BT_3254 or BT_1260 or BT_1261 or BT_1314

30. hydrolysis of Leucylleucine by predicted non-cytosolic leucine peptidase
   H2O + Leucylleucine → L-Leucine  (extracellular space)
   Genes: BT_2548

Genes: BT_3007, BT_3187, BT_3464, BT_3926, BT_3996, BT_0149, BT_4193, BT_3254, BT_1260, BT_1261, BT_1314, BT_1838, BT_0638, BT_1615, BT_2706, BT_4045, BT_0587, BT_1846, BT_2548